pyruvate fermentation to butanoate in an organism or community that the file does not name
Subsystem of GCA_000026225.1 (dienerlab/2026_strain_course), a genome-scale metabolic model of an organism or community that the file does not name. It holds 45 reactions and 14 genes.

reaction | equation | compartment | EC | gene rule | PMID
rxn00598_c0: Succinyl-CoA:acetyl-CoA C-acyltransferase | CoA + 3-Oxoadipyl-CoA => Acetyl-CoA + Succinyl-CoA | cytosol | 2.3.1.16, 2.3.1.9 | CU928158_2_1505 or CU928158_2_1539 or CU928158_2_2641 or CU928158_2_3449 or CU928158_2_759 or CU928158_2_870 | -
rxn00178_c0: Acetyl-CoA:acetyl-CoA C-acetyltransferase | 2 Acetyl-CoA <=> CoA + Acetoacetyl-CoA | cytosol | 2.3.1.16, 2.3.1.9 | CU928158_2_1505 or CU928158_2_1539 or CU928158_2_2641 or CU928158_2_3449 or CU928158_2_759 or CU928158_2_870 | -
rxn01451_c0: (S)-3-Hydroxybutanoyl-CoA:NAD+ oxidoreductase | NAD + (S)-3-Hydroxybutyryl-CoA <=> H+ + NADH + Acetoacetyl-CoA | cytosol | 1.1.1.35 | CU928158_2_1507 or CU928158_2_3448 or CU928158_2_760 | -
rxn00676_c0: acetyl-CoA:propanoyl-CoA 2-C-acetyltransferase | Acetyl-CoA + Propionyl-CoA <=> CoA + 2-Methylacetoacetyl-CoA | cytosol | 2.3.1.16, 2.3.1.9 | CU928158_2_1505 or CU928158_2_1539 or CU928158_2_2641 or CU928158_2_3449 or CU928158_2_759 or CU928158_2_870 | -
rxn00874_c0: butanoyl-CoA:acetyl-CoA C-butanoyltransferase | Acetyl-CoA + Butyryl-CoA <=> CoA + 3-Oxohexanoyl-CoA | cytosol | 2.3.1.16, 2.3.1.9 | CU928158_2_1505 or CU928158_2_1539 or CU928158_2_2641 or CU928158_2_3449 or CU928158_2_759 or CU928158_2_870 | -
rxn03249_c0: (S)-Hydroxyhexanoyl-CoA:NAD+ oxidoreductase | NAD + (S)-Hydroxyhexanoyl-CoA <=> H+ + NADH + 3-Oxohexanoyl-CoA | cytosol | 1.1.1.35 | CU928158_2_1507 or CU928158_2_3448 or CU928158_2_760 | -
rxn02680_c0: Octanoyl-CoA:acetyl-CoA C-acyltransferase | Acetyl-CoA + Octanoyl-CoA <=> CoA + 3-Oxodecanoyl-CoA | cytosol | 2.3.1.16, 2.3.1.9 | CU928158_2_1505 or CU928158_2_1539 or CU928158_2_2641 or CU928158_2_3449 or CU928158_2_759 or CU928158_2_870 | -
rxn03244_c0: (S)-Hydroxydecanoyl-CoA:NAD+ oxidoreductase | NAD + (S)-Hydroxydecanoyl-CoA <=> H+ + NADH + 3-Oxodecanoyl-CoA | cytosol | 1.1.1.35 | CU928158_2_1507 or CU928158_2_3448 or CU928158_2_760 | -
rxn02804_c0: myristoyl-CoA:acetylCoA C-myristoyltransferase | Acetyl-CoA + Myristoyl-CoA <=> CoA + 3-Oxopalmitoyl-CoA | cytosol | 2.3.1.16, 2.3.1.9 | CU928158_2_1505 or CU928158_2_1539 or CU928158_2_2641 or CU928158_2_3449 or CU928158_2_759 or CU928158_2_870 | -
rxn03239_c0: (S)-3-Hydroxyhexadecanoyl-CoA:NAD+ oxidoreductase | NAD + (S)-3-Hydroxyhexadecanoyl-CoA <=> H+ + NADH + 3-Oxopalmitoyl-CoA | cytosol | 1.1.1.35 | CU928158_2_1507 or CU928158_2_3448 or CU928158_2_760 | -
rxn03243_c0: Decanoyl-CoA:acetyl-CoA C-acyltransferase | Acetyl-CoA + Decanoyl-CoA <=> CoA + 3-Oxododecanoyl-CoA | cytosol | 2.3.1.16, 2.3.1.9 | CU928158_2_1505 or CU928158_2_1539 or CU928158_2_2641 or CU928158_2_3449 or CU928158_2_759 or CU928158_2_870 | -
rxn03242_c0: (S)-3-Hydroxydodecanoyl-CoA:NAD+ oxidoreductase | NAD + (S)-3-Hydroxydodecanoyl-CoA <=> H+ + NADH + 3-Oxododecanoyl-CoA | cytosol | 1.1.1.35 | CU928158_2_1507 or CU928158_2_3448 or CU928158_2_760 | -
rxn03248_c0: Hexanoyl-CoA:acetyl-CoA C-acyltransferase | Acetyl-CoA + Hexanoyl-CoA <=> CoA + 3-Oxooctanoyl-CoA | cytosol | 2.3.1.16, 2.3.1.9 | CU928158_2_1505 or CU928158_2_1539 or CU928158_2_2641 or CU928158_2_3449 or CU928158_2_759 or CU928158_2_870 | -
rxn03246_c0: (S)-Hydroxyoctanoyl-CoA:NAD+ oxidoreductase | NAD + (S)-Hydroxyoctanoyl-CoA <=> H+ + NADH + 3-Oxooctanoyl-CoA | cytosol | 1.1.1.35 | CU928158_2_1507 or CU928158_2_3448 or CU928158_2_760 | -
rxn03796_c0: rxn03796 | CoA + Benzoyl acetyl-CoA <=> H+ + Acetyl-CoA + Benzoyl-CoA | cytosol | 2.3.1.16, 2.3.1.9 | CU928158_2_1505 or CU928158_2_1539 or CU928158_2_2641 or CU928158_2_3449 or CU928158_2_759 or CU928158_2_870 | -
rxn05831_c0: Acyl-CoA:acetyl-CoA C-acyltransferase | Acetyl-CoA + Acyl-CoA <=> CoA + 3-Oxoacyl-CoA | cytosol | 2.3.1.16, 2.3.1.9 | CU928158_2_1505 or CU928158_2_1539 or CU928158_2_2641 or CU928158_2_3449 or CU928158_2_759 or CU928158_2_870 | -
rxn06037_c0: (3S)-3-Hydroxyacyl-CoA:NAD+ oxidoreductase | NAD + (S)-3-Hydroxyacyl-CoA <=> H+ + NADH + 3-Oxoacyl-CoA | cytosol | 1.1.1.35 | CU928158_2_1507 or CU928158_2_3448 or CU928158_2_760 | -
rxn05938_c0: pyruvate ferredoxin oxidoreductase | H+ + CO2 + Acetyl-CoA + 2 Reducedferredoxin <=> Pyruvate + CoA + 2 Oxidizedferredoxin | cytosol | 1.2.7.1 | - | -
rxn06510_c0: Lauroyl-CoA:acetyl-CoA C-acyltransferase | Acetyl-CoA + Lauroyl-CoA <=> CoA + 3-Oxotetradecanoyl-CoA | cytosol | 2.3.1.16, 2.3.1.9 | CU928158_2_1505 or CU928158_2_1539 or CU928158_2_2641 or CU928158_2_3449 or CU928158_2_759 or CU928158_2_870 | -
rxn06777_c0: (S)-3-Hydroxytetradecanoyl-CoA:NAD+ oxidoreductase | H+ + NADH + 3-Oxotetradecanoyl-CoA => NAD + (S)-3-Hydroxytetradecanoyl-CoA | cytosol | 1.1.1.35 | CU928158_2_1507 or CU928158_2_3448 or CU928158_2_760 | -
rxn07681_c0: rxn07681 | Acetyl-CoA + OPC6-CoA <=> CoA + 3-Oxo-OPC8-CoA | cytosol | 2.3.1.16, 2.3.1.9 | CU928158_2_1505 or CU928158_2_1539 or CU928158_2_2641 or CU928158_2_3449 or CU928158_2_759 or CU928158_2_870 | -
rxn07680_c0: rxn07680 | NAD + 3-Hydroxy-OPC8-CoA <=> H+ + NADH + 3-Oxo-OPC8-CoA | cytosol | 1.1.1.35 | CU928158_2_1507 or CU928158_2_3448 or CU928158_2_760 | -
rxn07685_c0: rxn07685 | Acetyl-CoA + OPC4-CoA <=> CoA + 3-Oxo-OPC6-CoA | cytosol | 2.3.1.16, 2.3.1.9 | CU928158_2_1505 or CU928158_2_1539 or CU928158_2_2641 or CU928158_2_3449 or CU928158_2_759 or CU928158_2_870 | -
rxn07684_c0: rxn07684 | NAD + 3-Hydroxy-OPC6-CoA <=> H+ + NADH + 3-Oxo-OPC6-CoA | cytosol | 1.1.1.35 | CU928158_2_1507 or CU928158_2_3448 or CU928158_2_760 | -
rxn07689_c0: rxn07689 | Acetyl-CoA + (+)-7-Isojasmonic acid CoA <=> CoA + 3-Oxo-OPC4-CoA | cytosol | 2.3.1.16, 2.3.1.9 | CU928158_2_1505 or CU928158_2_1539 or CU928158_2_2641 or CU928158_2_3449 or CU928158_2_759 or CU928158_2_870 | -
rxn07688_c0: rxn07688 | NAD + 3-Hydroxy-OPC4-CoA <=> H+ + NADH + 3-Oxo-OPC4-CoA | cytosol | 1.1.1.35 | CU928158_2_1507 or CU928158_2_3448 or CU928158_2_760 | -
rxn07727_c0: rxn07727 | Acetyl-CoA + (4Z,7Z,10Z,13Z,16Z,19Z)-Docosahexaenoyl-CoA <=> CoA + (6Z,9Z,12Z,15Z,18Z,21Z)-3-Oxotetracosahexa-6,9,12,15,18,21-enoyl-CoA | cytosol | 2.3.1.16, 2.3.1.9 | CU928158_2_1505 or CU928158_2_1539 or CU928158_2_2641 or CU928158_2_3449 or CU928158_2_759 or CU928158_2_870 | -
rxn07743_c0: rxn07743 | Acetyl-CoA + (4Z,7Z,10Z,13Z,16Z)-Docosapentaenoyl-CoA <=> CoA + (6Z,9Z,12Z,15Z,18Z)-3-Oxotetracosapenta-6,9,12,15,18-enoyl-CoA | cytosol | 2.3.1.16, 2.3.1.9 | CU928158_2_1505 or CU928158_2_1539 or CU928158_2_2641 or CU928158_2_3449 or CU928158_2_759 or CU928158_2_870 | -
rxn07880_c0: 7-methyl-3-oxo-6-octenoyl-CoA:acetyl-CoA C-acyltransferase | CoA + 7-Methyl-3-oxo-6-octenoyl-CoA <=> Acetyl-CoA + 5-Methylhex-4-enoyl-CoA | cytosol | 2.3.1.16, 2.3.1.9 | CU928158_2_1505 or CU928158_2_1539 or CU928158_2_2641 or CU928158_2_3449 or CU928158_2_759 or CU928158_2_870 | -
rxn07884_c0: 3-methylcrotonyl-CoA:acetyl-CoA C-acyltransferase | CoA + 5-Methyl-3-oxo-4-hexenoyl-CoA <=> H+ + Acetyl-CoA + Dimethylacryloyl-CoA | cytosol | 2.3.1.16, 2.3.1.9 | CU928158_2_1505 or CU928158_2_1539 or CU928158_2_2641 or CU928158_2_3449 or CU928158_2_759 or CU928158_2_870 | -
rxn01236_c0: ATP:butanoate 1-phosphotransferase | ATP + Butyrate <=> ADP + Butanoylphosphate | cytosol | 2.7.2.7, 2.7.2.1, 2.7.2.15, 2.7.2.14 | CU928158_2_659 or CU928158_2_660 or CU928158_2_809 | -
rxn02167_c0: (S)-3-Hydroxybutanoyl-CoA hydro-lyase | (S)-3-Hydroxybutyryl-CoA <=> H2O + Crotonyl-CoA | cytosol | 4.2.1.55 | CU928158_2_1516 or CU928158_2_4032 | -
rxn02168_c0: (3R)-3-Hydroxybutanoyl-CoA hydro-lyase | (R)-3-Hydroxybutanoyl-CoA <=> H2O + Crotonyl-CoA | cytosol | 4.2.1.55 | CU928158_2_1516 or CU928158_2_4032 | -
rxn03874_c0: rxn03874 | H2O + H+ + Crotonyl-CoA <=> 3-Hydroxybutanoyl-CoA | cytosol | 4.2.1.55 | CU928158_2_1516 or CU928158_2_4032 | -
rxn02812_c0: ATP:branched-chain-fatty-acid 1-phosphotransferase | H+ + ATP + Isobutyrate <=> ADP + 2-Methylpropionyl phosphate | cytosol | 2.7.2.7, 2.7.2.1, 2.7.2.15, 2.7.2.14 | CU928158_2_659 or CU928158_2_660 or CU928158_2_809 | -
rxn03287_c0: 3alpha,7alpha,24-trihydroxy-5beta-cholestanoyl-CoA:NAD+ oxidoreductase | NAD + 3alpha,7alpha,24-Trihydroxy-5beta-cholestanoyl-CoA <=> H+ + NADH + 3alpha,7alpha-Dihydroxy-5beta-24-oxocholestanoyl-CoA | cytosol | 1.1.1.35 | CU928158_2_1507 or CU928158_2_3448 or CU928158_2_760 | -
rxn03288_c0: acetyl-CoA C-acyltransferase, putative / 3-ketoacyl-CoA thiolase, putative | CoA + 3alpha,7alpha-Dihydroxy-5beta-24-oxocholestanoyl-CoA => Propionyl-CoA + Chenodeoxyglycocholoyl-CoA | cytosol | 2.3.1.16, 2.3.1.9 | CU928158_2_1505 or CU928158_2_1539 or CU928158_2_2641 or CU928158_2_3449 or CU928158_2_759 or CU928158_2_870 | -
rxn03289_c0: 3alpha,7alpha,12alpha,24-tetrahydroxy-5beta-cholestanoyl-CoA:NAD+ oxidoreductase | NAD + 3alpha,7alpha,12alpha,24-Tetrahydroxy-5beta-cholestanoyl-CoA <=> H+ + NADH + 3alpha,7alpha,12alpha-Trihydroxy-5beta-24-oxocholestanoyl-CoA | cytosol | 1.1.1.35 | CU928158_2_1507 or CU928158_2_3448 or CU928158_2_760 | -
rxn15495_c0: 3alpha,7alpha,12alpha,24-tetrahydroxy-5beta-cholestanoyl-CoA:NAD+ oxidoreductase | NAD + (24R,25R)-3alpha,7alpha,12alpha,24-Tetrahydroxy-5beta-cholestan-26- oyl-CoA <=> H+ + NADH + 3alpha,7alpha,12alpha-Trihydroxy-5beta-24-oxocholestanoyl-CoA | cytosol | 1.1.1.35 | CU928158_2_1507 or CU928158_2_3448 or CU928158_2_760 | -
rxn03860_c0: (3S)-3-Hydroxyacyl-CoA:NAD+ oxidoreductase | NAD + (Hydroxymethylphenyl)succinyl-CoA <=> H+ + NADH + Benzoylsuccinyl-CoA | cytosol | 1.1.1.35 | CU928158_2_1507 or CU928158_2_3448 or CU928158_2_760 | -
rxn04750_c0: (S)-3-hydroxyacyl-CoA:NAD+ oxidoreductase | H+ + NADH + 3-Oxoadipyl-CoA => NAD + (3S)-3-Hydroxyadipyl-CoA | cytosol | 1.1.1.35 | CU928158_2_1507 or CU928158_2_3448 or CU928158_2_760 | -
rxn07883_c0: 3-hydroxy-5-methylhex-4-enoyl-CoA:NAD+ oxidoreductase | NAD + 3-Hydroxy-5-methylhex-4-enoyl-CoA <=> H+ + NADH + 5-Methyl-3-oxo-4-hexenoyl-CoA | cytosol | 1.1.1.35 | CU928158_2_1507 or CU928158_2_3448 or CU928158_2_760 | -
rxn08700_c0: 3-hydroxyacyl-CoA dehydrogenase (3-oxooctadecanoyl-CoA) | NAD + (S)-3-Hydroxyoctadecanoyl-CoA => H+ + NADH + 3-Oxostearoyl-CoA | cytosol | 1.1.1.35 | CU928158_2_1507 or CU928158_2_3448 or CU928158_2_760 | -
rxn08767_c0: 3-ketoacyl-CoA thiolase | CoA + 3-Oxostearoyl-CoA => H+ + Acetyl-CoA + Palmitoyl-CoA | cytosol | 2.3.1.16, 2.3.1.9 | CU928158_2_1505 or CU928158_2_1539 or CU928158_2_2641 or CU928158_2_3449 or CU928158_2_759 or CU928158_2_870 | -
rxn15510_c0: 3-Hydroxy-2-methylpropanoate:NAD+ oxidoreductase | NAD + (2R)-3-hydroxy-2-methylpropanoate <=> H+ + NADH + (2S)-2-methyl-3-oxopropanoate | cytosol | 1.1.1.35 | CU928158_2_1507 or CU928158_2_3448 or CU928158_2_760 | -